Inositol phosphate metabolism in Homo sapiens
Subsystem of model (SysBioChalmers/EnzymeConstrained_humanModels), a genome-scale metabolic model of Homo sapiens. It holds 87 reactions and 107 genes.

- 5-pp-inspP5 + H2O → H+ + myo-inositol-hexakisphosphate + Pi in the nucleus. HMR_7654 (EC 2.7.4.21), encoded by IP6K2 or PPIP5K2 or IP6K3 or PPIP5K1 or IP6K1.
- 1D-myo-inositol-1,3,4,6-tetrakisphosphate + ATP → 1D-myo-inositol-1,3,4,5,6-pentakisphosphate + ADP + H+ in the nucleus. HMR_8800 (EC 2.7.1.151), encoded by IPMK.
- 1D-myo-inositol-bisdiphosphate-tetrakisphosphate + 2 H2O → 1D-myo-inositol-1,3,4,5,6-pentakisphosphate + Pi + PPi in the nucleus. HMR_8836 (EC 2.7.4.21), encoded by IP6K2 or PPIP5K2 or IP6K3 or PPIP5K1 or IP6K1.
- 1D-myo-inositol-bisdiphosphate-tetrakisphosphate + H2O → 1D-myo-inositol-1,3,4,5,6-pentakisphosphate + H+ + Pi in the nucleus. Diphosphoinositol-1, 3, 4, 6-Tetrakisphosphate Diphosphohydrolase, Nucleus, encoded by IP6K2 or IP6K3 or IP6K1. PMID 11502751.
- H2O + PI pool → 1,2-diacylglycerol-LD-PI pool + inositol-1-phosphate in the cytosol. HMR_0663 (EC 3.1.4.11), encoded by PLCB4 or PLCH1 or PLCD4 or PLCL1 or PLCG1 or PLCB2 or PLCE1 or PLCH2 or PLCB3 or PLCL2 or PLCD3 or ENSG00000182621 or PLCD1 or ENSG00000197943 or PLCXD2. PMID 11509606, 7356635.
- inositol-1-phosphate → glucose-6-phosphate in the cytosol. HMR_4308 (EC 5.5.1.4), encoded by ISYNA1. PMID 12941308.
- glucose-6-phosphate → 1D-myo-inositol-3-phosphate in the cytosol. HMR_6572 (EC 5.5.1.4), encoded by ISYNA1.
- 1D-myo-inositol-3-phosphate + H2O → inositol + Pi in the cytosol. HMR_6571 (EC 3.1.3.25), encoded by BPNT2 or IMPA1 or IMPA2.
- inositol + O2 → glucuronate + H+ + H2O in the cytosol. HMR_6539 (EC 1.13.99.1), encoded by MIOX. PMID 15504367, 2226462, 6822903.
- H2O + inositol-1-phosphate → inositol + Pi in the cytosol. HMR_6540 (EC 3.1.3.25), encoded by BPNT2 or IMPA1 or IMPA2. PMID 1319157, 2829849, 2906139, 2999094.
- ATP + PI pool → 1-phosphatidyl-1D-myo-inositol-3-phosphate + ADP + H+ in the cytosol. HMR_6542 (EC 2.7.1.137), encoded by PIK3C3.
- 1-phosphatidyl-1D-myo-inositol-3-phosphate + H2O → PI pool + Pi in the cytosol. HMR_6543 (EC 3.1.3.64), encoded by MTMR12 or MTM1. PMID 7556092.
- ATP + PI pool → 1-phosphatidyl-1D-myo-inositol-4-phosphate + ADP + H+ in the cytosol. HMR_6546 (EC 2.7.1.67), encoded by PI4K2B or PI4KB or PI4K2A or PI4KA. PMID 7556092.
- 1-phosphatidyl-1D-myo-inositol-4-phosphate + H2O → PI pool + Pi in the cytosol. HMR_6547 (EC 3.1.3.-), encoded by MTMR7 or PHPT1 or MTMR1 or MTMR2 or MTMR8 or TNS2 or NT5DC3 or FIG4 or PLPPR5 or NT5C or SGPP1 or CTDSPL2 or PTPRQ or MTMR6 or DUSP11 or PTPDC1 or PLPP7 or SGPP2 or MTMR14 or INPPL1 or PMPCA or INPP5F or NT5M or PLPP6 or SACM1L or MDP1. PMID 7556092.
- ATP + PI pool → 1-phosphatidyl-1D-myo-inositol-5-phosphate + ADP in the cytosol. HMR_6579 (EC 2.7.1.68), encoded by PIP5K1B or PIP5K1A or PIP5KL1 or PIP5K1C. PMID 9211928, 10231032, 11493657, 10358929.
- 1-phosphatidyl-1D-myo-inositol-5-phosphate + ATP → ADP + phosphatidylinositol-4,5-bisphosphate in the cytosol. HMR_6554 (EC 2.7.1.149), encoded by PIP4K2A or PIP4K2C or PIP4K2B. PMID 9356448, 7567999, 11756679, 9295334, 7556092.
- H2O + phosphatidylinositol-4,5-bisphosphate → 1-phosphatidyl-1D-myo-inositol-4-phosphate + Pi in the cytosol. HMR_6552 (EC 3.1.3.36), encoded by SYNJ2 or OCRL or INPP5E or SYNJ1 or INPP5B.
- 1-phosphatidyl-1D-myo-inositol-4-phosphate + ATP → 1-phosphatidyl-1D-myo-inositol-3,4-bisphosphate + ADP + H+ in the cytosol. HMR_6548 (EC 2.7.1.154), encoded by PIK3C2A or PIK3C2B or PIK3C2G or PIK3R5.
- 1-phosphatidyl-1D-myo-inositol-3,4-bisphosphate + H2O → 1-phosphatidyl-1D-myo-inositol-3-phosphate + Pi in the cytosol. 1-Phosphatidyl-1D-Myo-Inositol-3, 4-Bisphosphate 4-Phosphohydrolase (EC 3.1.3.66), encoded by INPP4A or INPP4B.
- 1-phosphatidyl-1D-myo-inositol-3-phosphate + ATP → 1-phosphatidyl-myo-inositol-3,5-bisphosphate + ADP in the cytosol. HMR_6544 (EC 2.7.1.150), encoded by PIKFYVE. PMID 9211928, 10231032, 11493657, 10358929.
- 1-phosphatidyl-myo-inositol-3,5-bisphosphate + H2O → 1-phosphatidyl-1D-myo-inositol-3-phosphate + Pi in the cytosol. HMR 6545 (EC 3.1.3.-), encoded by MTMR7 or PHPT1 or MTMR1 or MTMR2 or MTMR8 or TNS2 or NT5DC3 or FIG4 or PLPPR5 or NT5C or SGPP1 or CTDSPL2 or PTPRQ or MTMR6 or DUSP11 or PTPDC1 or PLPP7 or SGPP2 or MTMR14 or INPPL1 or PMPCA or INPP5F or ASB12 or NT5M or PLPP6 or SACM1L or MDP1.
- 1-phosphatidyl-1D-myo-inositol-3-phosphate + ATP → 1-phosphatidyl-1D-myo-inositol-3,4-bisphosphate + ADP + H+ in the cytosol. HMR_8813 (EC 2.7.1.68), encoded by PIP5K1B or PIP5K1A or PIP5KL1 or PIP5K1C.
- 1-phosphatidyl-1D-myo-inositol-3,4-bisphosphate + H2O → 1-phosphatidyl-1D-myo-inositol-4-phosphate + Pi in the cytosol. Phosphatidylinositol-3, 4, 5-Trisphosphate 3-Phosphatase (EC 3.1.3.67), encoded by TPTE2 or PTEN.
- 1-phosphatidyl-1D-myo-inositol-4-phosphate + ATP → ADP + H+ + phosphatidylinositol-4,5-bisphosphate in the cytosol. HMR_6551 (EC 2.7.1.68), encoded by PIP5K1B or PIP5K1A or PIP5KL1 or PIP5K1C.
- H2O + phosphatidylinositol-4,5-bisphosphate → 1-phosphatidyl-1D-myo-inositol-5-phosphate + Pi in the cytosol. HMR_6553 (EC 3.1.3.78), encoded by PIP4P2 or PIP4P1.
- 1-phosphatidyl-1D-myo-inositol-5-phosphate + H2O → PI pool + Pi in the cytosol. Phosphatidylinositol-3, 4, 5-Trisphosphate 3-Phosphatase (EC 3.1.3.67), encoded by TPTE2 or PTEN. PMID 7556092, 9367831.
- H2O + PI pool → 1,2-diacylglycerol-LD-TAG pool + H+ + inositol-1-phosphate in the cytosol. HMR_8832 (EC 3.1.4.11), encoded by PLCB4 or PLCH1 or PLCD4 or PLCL1 or PLCG1 or PLCB2 or PLCE1 or PLCH2 or PLCB3 or PLCL2 or PLCD3 or ENSG00000182621 or PLCD1 or ENSG00000197943 or PLCXD2.
- 1-phosphatidyl-1D-myo-inositol-5-phosphate + ATP → 1-phosphatidyl-myo-inositol-3,5-bisphosphate + ADP + H+ in the cytosol. HMR_6587 (EC 2.7.1.137), encoded by PIK3C3. PMID 9211928, 9043658, 11493657, 10358929.
- 1-phosphatidyl-1D-myo-inositol-5-phosphate + ATP → ADP + phosphatidylinositol-3,5-bisphosphate in the cytosol. HMR_8824 (EC 2.7.1.137), encoded by PIK3C3.
- H2O + phosphatidylinositol-3,5-bisphosphate → 1-phosphatidyl-1D-myo-inositol-5-phosphate + Pi in the cytosol. HMR_6591 (EC 3.1.3.-), encoded by MTMR7 or PHPT1 or MTMR1 or MTMR2 or MTMR8 or TNS2 or NT5DC3 or FIG4 or PLPPR5 or NT5C or SGPP1 or CTDSPL2 or PTPRQ or MTMR6 or DUSP11 or PTPDC1 or PLPP7 or SGPP2 or MTMR14 or INPPL1 or PMPCA or INPP5F or NT5M or PLPP6 or SACM1L or MDP1. PMID 7556092.
- ATP + phosphatidylinositol-3,5-bisphosphate → ADP + H+ + phosphatidylinositol-3,4,5-trisphosphate in the cytosol. 1-Phosphatidylinositol-4-Phosphate 5-Kinase (EC 2.7.1.68), encoded by PIP5K1B or PIP5K1A or PIP5KL1 or PIP5K1C. PMID 9211928, 10231032, 11493657, 10358929.
- H2O + phosphatidylinositol-3,4,5-trisphosphate → phosphatidylinositol-4,5-bisphosphate + Pi in the cytosol. HMR_6556 (EC 3.1.3.67), encoded by TPTE2 or PTEN.
- ATP + phosphatidylinositol-4,5-bisphosphate → ADP + H+ + phosphatidylinositol-3,4,5-trisphosphate in the cytosol. HMR_6555 (EC 2.7.1.153), encoded by PIK3CB or PIK3R2 or PIK3CG or PIK3R3 or PIK3CA or HCST or PIK3R5 or PIK3R1 or PIK3CD or PIK3R6.
- H2O + phosphatidylinositol-3,4,5-trisphosphate → 1-phosphatidyl-1D-myo-inositol-3,4-bisphosphate + Pi in the cytosol. HMR_6557 (EC 3.1.3.-), encoded by MTMR7 or PHPT1 or MTMR1 or MTMR2 or MTMR8 or TNS2 or NT5DC3 or FIG4 or PLPPR5 or NT5C or SGPP1 or CTDSPL2 or PTPRQ or MTMR6 or DUSP11 or PTPDC1 or PLPP7 or SGPP2 or MTMR14 or INPPL1 or PMPCA or INPP5F or ASB12 or NT5M or PLPP6 or SACM1L or MDP1. PMID 7556092.
- 1-phosphatidyl-1D-myo-inositol-3,4-bisphosphate + ATP → ADP + H+ + phosphatidylinositol-3,4,5-trisphosphate in the cytosol. HMR_6592 (EC 2.7.1.68), encoded by PIP5K1B or PIP5K1A or PIP5KL1 or PIP5K1C. PMID 9211928, 10231032, 11493657, 10358929.
- H2O + phosphatidylinositol-3,4,5-trisphosphate → phosphatidylinositol-3,5-bisphosphate + Pi in the cytosol. Phosphatidylinositol-3, 4, 5-Trisphosphate 3-Phosphatase (EC 3.1.3.67), encoded by TPTE2 or PTEN. PMID 7556092.
- H2O + phosphatidylinositol-4,5-bisphosphate → 1,2-diacylglycerol-LD-TAG pool + D-myo-inositol-1,4,5-trisphosphate + H+ in the cytosol. HMR_6559 (EC 3.1.4.11), encoded by PLCB4 or PLCH1 or PLCD4 or PLCL1 or PLCG1 or PLCB2 or PLCE1 or PLCH2 or PLCB3 or PLCL2 or PLCD3 or ENSG00000182621 or PLCD1 or ENSG00000197943 or PLCXD2.
- D-myo-inositol-1,4,5-trisphosphate + H2O → 1D-myo-inositol-1,4-bisphosphate + Pi in the cytosol. HMR_6560 (EC 3.1.3.56), encoded by INPP5A or INPP5K or INPP5J.
- 1D-myo-inositol-1,4-bisphosphate + H2O → 1D-myo-inositol-4-phosphate + Pi in the cytosol. HMR_6561 (EC 3.1.3.57), encoded by INPP1.
- 1D-myo-inositol-4-phosphate + H2O → inositol + Pi in the cytosol. HMR_6562 (EC 3.1.3.25), encoded by BPNT2 or IMPA1 or IMPA2.
- ATP + D-myo-inositol-1,4,5-trisphosphate → 1D-myo-inositol-1,3,4,5-tetrakisphosphate + ADP + H+ in the cytosol. HMR_6563 (EC 2.7.1.127), encoded by ITPKC or ITPKA or ITPKB.
- 1D-myo-inositol-1,3,4,5-tetrakisphosphate + H2O → D-myo-inositol-1,4,5-trisphosphate + Pi in the cytosol. HMR_6564 (EC 3.1.3.62), encoded by MINPP1.
- ATP + D-myo-inositol-1,4,5-trisphosphate → 1D-myo-inositol-1,4,5,6-tetrakisphosphate + ADP + H+ in the cytosol. HMR_6573 (EC 2.7.1.151), encoded by IPMK.
- 1D-myo-inositol-1,4,5,6-tetrakisphosphate + ATP → 1D-myo-inositol-1,3,4,5,6-pentakisphosphate + ADP + H+ in the cytosol. HMR_6574 (EC 2.7.1.151), encoded by IPMK.
- 1D-myo-inositol-1,3,4,5,6-pentakisphosphate + ADP + H+ ⇌ 1D-myo-inositol-3,4,5,6-tetrakisphosphate + ATP in the cytosol. HMR_6575 (EC 2.7.1.134), encoded by ITPK1.
- 1D-myo-inositol-1,3,4,5,6-pentakisphosphate + ATP → ADP + H+ + myo-inositol-hexakisphosphate in the cytosol. HMR_6576 (EC 2.7.1.158), encoded by IPPK.
- ATP + myo-inositol-hexakisphosphate → 5-pp-inspP5 + ADP in the cytosol. HMR_7652 (EC 2.7.4.21), encoded by IP6K2 or PPIP5K2 or IP6K3 or PPIP5K1 or IP6K1.
- 5-pp-inspP5 + H2O → H+ + myo-inositol-hexakisphosphate + Pi in the cytosol. HMR_7655 (EC 3.6.1.52), encoded by NUDT10 or NUDT4 or NUDT11 or NUDT3.
- 5-pp-inspP5 + ATP → 1D-myo-inositol-bisdiphosphate-tetrakisphosphate + ADP in the cytosol. HMR_7656 (EC 2.7.4.24), encoded by PPIP5K2 or PPIP5K1.
- 1D-myo-inositol-bisdiphosphate-tetrakisphosphate + 2 H2O → 1D-myo-inositol-1,3,4,5,6-pentakisphosphate + Pi + PPi in the cytosol. HMR_8835 (EC 2.7.4.21), encoded by IP6K2 or PPIP5K2 or IP6K3 or PPIP5K1 or IP6K1.
- 1D-myo-inositol-bisdiphosphate-tetrakisphosphate + H2O → 1D-myo-inositol-1,3,4,5,6-pentakisphosphate + H+ + Pi in the cytosol. Diphosphoinositol-1, 3, 4, 6-Tetrakisphosphate Diphosphohydrolase (EC 3.1.4.3), encoded by IP6K3 or IP6K1. PMID 11502751.
- 1D-myo-inositol-1,3,4,5-tetrakisphosphate + H2O → 1D-myo-inositol-1,3,4-trisphosphate + Pi in the cytosol. HMR_6565 (EC 3.1.3.56, 3.1.3.86), encoded by INPP5A or INPP5K or INPP5D or INPP5J.
- 1D-myo-inositol-1,3,4-trisphosphate + ATP → 1D-myo-inositol-1,3,4,5-tetrakisphosphate + ADP + H+ in the cytosol. HMR_6566 (EC 2.7.1.159), encoded by ITPK1.
- 1D-myo-inositol-1,3,4-trisphosphate + ATP → 1D-myo-inositol-1,3,4,6-tetrakisphosphate + ADP + H+ in the cytosol. HMR_6567 (EC 2.7.1.159), encoded by ITPK1.
- 1D-myo-inositol-1,3,4,6-tetrakisphosphate + ATP → 1D-myo-inositol-1,3,4,5,6-pentakisphosphate + ADP + H+ in the cytosol. HMR_6568 (EC 2.7.1.140), encoded by IPMK.
- 1D-myo-inositol-1,3,4-trisphosphate + H2O → 1D-myo-inositol-3,4-bisphosphate + Pi in the cytosol. HMR_6569 (EC 3.1.3.57), encoded by INPP1.
- 1D-myo-inositol-3,4-bisphosphate + H2O → 1D-myo-inositol-3-phosphate + Pi in the cytosol. HMR_6570 (EC 3.1.3.66), encoded by INPP4A or INPP4B.
- 1D-myo-inositol-1,3,4-trisphosphate + H2O → inositol-1,3-bisphosphate + Pi in the cytosol. HMR_8801, no gene assigned.
- H2O + inositol-1,3-bisphosphate → inositol-1-phosphate + Pi in the cytosol. HMR_8802, encoded by MTM1.
- 1-phosphatidyl-1D-myo-inositol-4-phosphate + H2O → 1,2-diacylglycerol-LD-TAG pool + 1D-myo-inositol-1,4-bisphosphate + H+ in the cytosol. HMR_8822 (EC 3.1.4.11), encoded by PLCB4 or PLCH1 or PLCD4 or PLCL1 or PLCG1 or PLCB2 or PLCE1 or PLCH2 or PLCB3 or PLCL2 or PLCD3 or ENSG00000182621 or PLCD1 or ENSG00000197943 or PLCXD2.
- 1-phosphatidyl-1D-myo-inositol-3-phosphate + ATP → ADP + H+ + phosphatidylinositol-3,5-bisphosphate in the cytosol. HMR_8815 (EC 2.7.1.68), encoded by PIP5K1B or PIP5K1A or PIP5KL1 or PIP5K1C.
- ATP + PI pool → 1-phosphatidyl-1D-myo-inositol-5-phosphate + ADP in the Golgi apparatus. 1-Phosphatidylinositol-4-Phosphate 5-Kinase (EC 2.7.1.68), encoded by PIP5K1B or PIP5K1A or PIP5KL1 or PIP5K1C. PMID 9211928, 10231032, 11493657, 10358929.
- 1-phosphatidyl-1D-myo-inositol-5-phosphate + H2O → PI pool + Pi in the Golgi apparatus. Phosphatidylinositol-3, 4, 5-Trisphosphate 3-Phosphatase (EC 3.1.3.67), encoded by TPTE2 or PTEN. PMID 7556092, 9367831.
- ATP + PI pool → 1-phosphatidyl-1D-myo-inositol-5-phosphate + ADP in the endoplasmic reticulum. HMR_6581 (EC 2.7.1.68), encoded by PIP5K1B or PIP5K1A or PIP5KL1 or PIP5K1C. PMID 9211928, 10231032, 11493657, 10358929.
- 1-phosphatidyl-1D-myo-inositol-5-phosphate + H2O → PI pool + Pi in the endoplasmic reticulum. HMR_6585 (EC 3.1.3.67), encoded by TPTE2 or PTEN. PMID 7556092, 9367831.
- 1D-myo-inositol-1,3,4,5-tetrakisphosphate + ATP → 1D-myo-inositol-1,3,4,5,6-pentakisphosphate + ADP + H+ in the nucleus. HMR_8799 (EC 2.7.1.151), encoded by IPMK.
- 1D-myo-inositol-1,4,5,6-tetrakisphosphate + ATP → 1D-myo-inositol-1,3,4,5,6-pentakisphosphate + ADP + H+ in the nucleus. HMR_8803 (EC 2.7.1.151), encoded by IPMK.
- ATP + D-myo-inositol-1,4,5-trisphosphate → 1D-myo-inositol-1,4,5,6-tetrakisphosphate + ADP + H+ in the nucleus. HMR_8804 (EC 2.7.1.151), encoded by IPMK.
- ATP + D-myo-inositol-1,4,5-trisphosphate → 1D-myo-inositol-1,3,4,5-tetrakisphosphate + ADP + H+ in the nucleus. HMR_8805 (EC 2.7.1.151), encoded by IPMK.
- H2O + phosphatidylinositol-3,4,5-trisphosphate → phosphatidylinositol-4,5-bisphosphate + Pi in the nucleus. HMR_8807 (EC 3.1.3.67), encoded by PTEN.
- ATP + phosphatidylinositol-4,5-bisphosphate → ADP + H+ + phosphatidylinositol-3,4,5-trisphosphate in the nucleus. HMR_8816, encoded by PIK3CB or PIK3CG or PIK3CA or PIK3CD.
- H2O + phosphatidylinositol-3,4,5-trisphosphate → 1-phosphatidyl-1D-myo-inositol-3,4-bisphosphate + Pi in the nucleus. HMR_8808, encoded by INPPL1 or INPP5D.
- 1-phosphatidyl-1D-myo-inositol-3,4-bisphosphate + H2O → 1-phosphatidyl-1D-myo-inositol-4-phosphate + Pi in the nucleus. HMR_8809, encoded by MTM1.
- 1-phosphatidyl-1D-myo-inositol-4-phosphate + ATP → 1-phosphatidyl-1D-myo-inositol-3,4-bisphosphate + ADP + H+ in the nucleus. HMR_8819, encoded by PIK3C2A or PIK3C2B or PIK3C2G.
- 1-phosphatidyl-1D-myo-inositol-3,4-bisphosphate + H2O → 1-phosphatidyl-1D-myo-inositol-3-phosphate + Pi in the nucleus. HMR_8810, encoded by INPP4A or INPP4B.
- 1-phosphatidyl-1D-myo-inositol-3-phosphate + H2O → PI pool + Pi in the nucleus. HMR_8812, encoded by MTM1.
- ATP + PI pool → 1-phosphatidyl-1D-myo-inositol-3-phosphate + ADP + H+ in the nucleus. HMR_8829, encoded by PIK3C3.
- 1-phosphatidyl-1D-myo-inositol-3-phosphate + ATP → 1-phosphatidyl-1D-myo-inositol-3,4-bisphosphate + ADP + H+ in the nucleus. HMR_8814, encoded by PIP5K1B or PIP5K1A or PIP5KL1 or PIP5K1C.
- 1-phosphatidyl-1D-myo-inositol-3,4-bisphosphate + ATP → ADP + H+ + phosphatidylinositol-3,4,5-trisphosphate in the nucleus. HMR_8811, encoded by PIP5K1B or PIP5K1A or PIP5KL1 or PIP5K1C.
- ATP + PI pool → 1-phosphatidyl-1D-myo-inositol-4-phosphate + ADP + H+ in the nucleus. HMR_8830, encoded by PI4K2B or PI4KB or PI4K2A or PI4KA.
- 1-phosphatidyl-1D-myo-inositol-4-phosphate + ATP → ADP + H+ + phosphatidylinositol-4,5-bisphosphate in the nucleus. HMR_8821, encoded by PIP5K1B or PIP5K1A or PIP5KL1 or PIP5K1C.
- H2O + phosphatidylinositol-4,5-bisphosphate → 1-phosphatidyl-1D-myo-inositol-4-phosphate + Pi in the nucleus. HMR_8817, encoded by SYNJ2 or OCRL or INPP5E or SYNJ1 or INPP5B.
- 1-phosphatidyl-1D-myo-inositol-4-phosphate + H2O → 1,2-diacylglycerol-LD-TAG pool + 1D-myo-inositol-1,4-bisphosphate + H+ in the nucleus. HMR_8823 (EC 3.1.4.11), encoded by ENSG00000182621.
- H2O + phosphatidylinositol-4,5-bisphosphate → 1,2-diacylglycerol-LD-TAG pool + D-myo-inositol-1,4,5-trisphosphate + H+ in the nucleus. HMR_8818 (EC 3.1.4.11), encoded by PLCB4 or PLCD4 or PLCG1 or PLCB2 or PLCE1 or PLCB3 or PLCD3 or ENSG00000182621 or PLCD1 or ENSG00000197943.
- ATP + PI pool → 1-phosphatidyl-1D-myo-inositol-5-phosphate + ADP in the nucleus. HMR_8831, encoded by PIP5K1B or PIP5K1A or PIP5KL1 or PIP5K1C.
- 1-phosphatidyl-1D-myo-inositol-5-phosphate + ATP → ADP + phosphatidylinositol-4,5-bisphosphate in the nucleus. HMR_8826, encoded by PIP4K2A or PIP4K2C or PIP4K2B.
- H2O + PI pool → 1,2-diacylglycerol-LD-TAG pool + H+ + inositol-1-phosphate in the nucleus. HMR_8833 (EC 3.1.4.11), encoded by ENSG00000182621.

Genes: PLCB4, PLCH1, PLCD4, PLCL1, PLCG1, PLCB2, PLCE1, PLCH2, PLCB3, PLCL2, PLCD3, ENSG00000182621, PLCD1, ENSG00000197943, PLCXD2, ISYNA1, MIOX, BPNT2, IMPA1, IMPA2, PIK3C3, MTMR12, MTM1, PIKFYVE, MTMR7, PHPT1, MTMR1, MTMR2, MTMR8, TNS2, NT5DC3, FIG4, PLPPR5, NT5C, SGPP1, CTDSPL2, PTPRQ, MTMR6, DUSP11, PTPDC1, PLPP7, SGPP2, MTMR14, INPPL1, PMPCA, INPP5F, ASB12, NT5M, PLPP6, SACM1L, MDP1, PI4K2B, PI4KB, PI4K2A, PI4KA, PIK3C2A, PIK3C2B, PIK3C2G, PIK3R5, INPP4A, INPP4B, TPTE2, PTEN, PIP5K1B, PIP5K1A, PIP5KL1, PIP5K1C, SYNJ2, OCRL, INPP5E, SYNJ1, INPP5B, PIP4P2, PIP4P1, PIP4K2A, PIP4K2C, PIP4K2B, PIK3CB, PIK3R2, PIK3CG, PIK3R3, PIK3CA, HCST, PIK3R1, PIK3CD, PIK3R6, INPP5A, INPP5K, INPP5J, INPP1, ITPKC, ITPKA, ITPKB, MINPP1, INPP5D, ITPK1, IPMK, IPPK, IP6K2, PPIP5K2, IP6K3, PPIP5K1, IP6K1, NUDT10, NUDT4, NUDT11, NUDT3